# Cardiolipin Biosynthesis CL(22:5(4Z,7Z,10Z,13Z,16Z)/18:0/22:5(4Z,7Z,10Z,13Z,16Z)/18:2(9Z,12Z)) (SMP0080069, PW081085)

Organism: Bos taurus
Category: Metabolic

## Description
Cardiolipin (CL) is an important component of the inner mitochondrial membrane where it constitutes about 20% of the total lipid composition. It is essential for the optimal function of numerous enzymes that are involved in mitochondrial energy metabolism. (Wikipedia) Cardiolipin biosynthesis occurs mainly in the mitochondria, but there also exists an alternative synthesis route for CDP-diacylglycerol that takes place in the endoplasmic reticulum. This second route may supplement this pathway. All membrane-localized enzymes are coloured dark green in the image. First, dihydroxyacetone phosphate (or glycerone phosphate) from glycolysis is used by the cytosolic enzyme glycerol-3-phosphate dehydrogenase [NAD(+)] to synthesize sn-glycerol 3-phosphate. Second, the mitochondrial outer membrane enzyme glycerol-3-phosphate acyltransferase esterifies an acyl-group to the sn-1 position of sn-glycerol 3-phosphate to form 1-acyl-sn-glycerol 3-phosphate (lysophosphatidic acid or LPA). Third, the enzyme 1-acyl-sn-glycerol-3-phosphate acyltransferase converts LPA into phosphatidic acid (PA or 1,2-diacyl-sn-glycerol 3-phosphate) by esterifying an acyl-group to the sn-2 position of the glycerol backbone. PA is then transferred to the inner mitochondrial membrane to continue cardiolipin synthesis. Fourth, magnesium-dependent phosphatidate cytidylyltransferase catalyzes the conversion of PA into CDP-diacylglycerol. Fifth, CDP-diacylglycerol--glycerol-3-phosphate 3-phosphatidyltransferase synthesizes phosphatidylglycerophosphate (PGP). Sixth, phosphatidylglycerophosphatase and protein-tyrosine phosphatase dephosphorylates PGP to form phosphatidylglycerol (PG). Last, cardiolipin synthase catalyzes the synthesis of cardiolipin by transferring a phosphatidyl group from a second CDP-diacylglycerol to PG. It requires a divalent metal cation cofactor.

## Proteins
Glycerol-3-phosphate dehydrogenase [NAD(+)], cytoplasmic (GPD1, Q5EA88); Phosphatidate cytidylyltransferase 2 (CDS2, A0JNC1); Dihydroxyacetone phosphate acyltransferase (GNPAT, A4IF87); CDP-diacylglycerol--glycerol-3-phosphate 3-phosphatidyltransferase, mitochondrial (PGS1, Q2KJ28); CRLS1 protein (CRLS1, A5PJS7); Protein tyrosine phosphatase, mitochondrial 1 (PTPMT1, Q2NKZ7); 1-acyl-sn-glycerol-3-phosphate acyltransferase delta (AGPAT4, Q5E9R2)

## Metabolites
CDP-DG(22:5(4Z,7Z,10Z,13Z,16Z)/18:0); CDP-DG(22:5(4Z,7Z,10Z,13Z,16Z)/18:2(9Z,12Z)); CL(22:5(4Z,7Z,10Z,13Z,16Z)/18:0/22:5(4Z,7Z,10Z,13Z,16Z)/18:2(9Z,12Z)); Coenzyme A; Cytidine monophosphate; Cytidine triphosphate; Dihydroxyacetone phosphate; Glycerol 3-phosphate; Hydrogen Ion; LPA(22:5(4Z,7Z,10Z,13Z,16Z)/0:0); NAD; NADH; Osbondoyl-CoA; PA(22:5(4Z,7Z,10Z,13Z,16Z)/18:0); PG(22:5(4Z,7Z,10Z,13Z,16Z)/18:0); PGP(22:5(4Z,7Z,10Z,13Z,16Z)/18:0); Phosphate; Pyrophosphate; Stearoyl-CoA; Water

## Reactions and transport
1. NADH + Dihydroxyacetone phosphate + Hydrogen Ion => NAD + Glycerol 3-phosphate; enzyme: Glycerol-3-phosphate dehydrogenase [NAD(+)], cytoplasmic (GPD1)
2. Osbondoyl-CoA + Glycerol 3-phosphate => Coenzyme A + LPA(22:5(4Z,7Z,10Z,13Z,16Z)/0:0); enzyme: Dihydroxyacetone phosphate acyltransferase (GNPAT)
3. Stearoyl-CoA + LPA(22:5(4Z,7Z,10Z,13Z,16Z)/0:0) => Coenzyme A + PA(22:5(4Z,7Z,10Z,13Z,16Z)/18:0); enzyme: 1-acyl-sn-glycerol-3-phosphate acyltransferase delta (AGPAT4)
4. Transport: PA(22:5(4Z,7Z,10Z,13Z,16Z)/18:0) [Mitochondrial Outer Membrane] => PA(22:5(4Z,7Z,10Z,13Z,16Z)/18:0) [Mitochondrial Inner Membrane]
5. Cytidine triphosphate + PA(22:5(4Z,7Z,10Z,13Z,16Z)/18:0) => CDP-DG(22:5(4Z,7Z,10Z,13Z,16Z)/18:0) + Pyrophosphate; enzyme: Phosphatidate cytidylyltransferase 2 (CDS2); EC 2.7.7.41
6. CDP-DG(22:5(4Z,7Z,10Z,13Z,16Z)/18:0) + Glycerol 3-phosphate => Cytidine monophosphate + PGP(22:5(4Z,7Z,10Z,13Z,16Z)/18:0); enzyme: CDP-diacylglycerol--glycerol-3-phosphate 3-phosphatidyltransferase, mitochondrial (PGS1); EC 2.7.8.5
7. PGP(22:5(4Z,7Z,10Z,13Z,16Z)/18:0) + Water => PG(22:5(4Z,7Z,10Z,13Z,16Z)/18:0) + Phosphate; enzyme: Protein tyrosine phosphatase, mitochondrial 1 (PTPMT1)
8. CDP-DG(22:5(4Z,7Z,10Z,13Z,16Z)/18:2(9Z,12Z)) + PG(22:5(4Z,7Z,10Z,13Z,16Z)/18:0) => Cytidine monophosphate + CL(22:5(4Z,7Z,10Z,13Z,16Z)/18:0/22:5(4Z,7Z,10Z,13Z,16Z)/18:2(9Z,12Z)); enzyme: CRLS1 protein (CRLS1)

## Linked pathways
Glycolysis via Dihydroxyacetone phosphate